Pathway: Valine, leucine and isoleucine degradation - Bacillus sp. HBCD-sjtu
KEGG pathway bahb00280
Organism: Bacillus sp. HBCD-sjtu (Prokaryotes > Bacteria > Bacilli > Bacillus)
Projected from a reference pathway through KEGG orthologs, so not all of it need apply to this organism.
Only part of this genome's gene assignments is listed here.
Class: Metabolism > Amino acid metabolism

## Reactions
* Enzyme N6-(dihydrolipoyl)lysine => Enzyme N6-(lipoyl)lysine. Enzyme N6-(dihydrolipoyl)lysine + NAD+ <=> Enzyme N6-(lipoyl)lysine + NADH + H+ (R07618, EC 1.8.1.4). Catalysed by dihydrolipoyl dehydrogenase: lpdA (CU648_00175), lpdA (CU648_06190), lpdA (CU648_07230).
* 2-Methyl-3-oxopropanoate => Propanoyl-CoA. 2-Methyl-3-oxopropanoate + CoA + NAD+ <=> Propanoyl-CoA + CO2 + NADH + H+ (R00922, EC 1.2.1.27). Catalysed by malonate-semialdehyde dehydrogenase (acetylating) / methylmalonate-semialdehyde dehydrogenase: mmsA (CU648_26445).
* L-Isoleucine => (S)-3-Methyl-2-oxopentanoic acid. L-Isoleucine + H2O + Oxygen <=> (S)-3-Methyl-2-oxopentanoic acid + Ammonia + Hydrogen peroxide (R02197, EC 1.4.3.2). Catalysed by L-amino-acid oxidase: CU648_24490.
* L-3-Aminoisobutanoate <=> (S)-Methylmalonate semialdehyde. L-3-Aminoisobutanoate + 2-Oxoglutarate <=> (S)-Methylmalonate semialdehyde + L-Glutamate (R04188, EC 2.6.1.22). Catalysed by 4-aminobutyrate aminotransferase / (S)-3-amino-2-methylpropionate transaminase / 5-aminovalerate transaminase: CU648_16295.
